# O-Antigen nucleotide sugar biosynthesis - Aureimonas sp. AU20
KEGG pathway aua00541
Organism: Aureimonas sp. AU20 (Prokaryotes > Bacteria > Alphaproteobacteria > Aureimonas)
Genes are placed on KEGG's reference pathway by orthology. The organism may not use every step.
Class: Metabolism > Glycan biosynthesis and metabolism

dTDP-L-Rha biosynthesis, Glc-1P => dTDP-L-Rha (module M00793, complete in this genome)
1. D-Glucose 1-phosphate => dTDP-glucose. dTTP + D-Glucose 1-phosphate <=> Diphosphate + dTDP-glucose (R02328, EC 2.7.7.24). Catalysed by glucose-1-phosphate thymidylyltransferase: M673_14020.
2. dTDP-glucose => dTDP-4-oxo-6-deoxy-D-glucose. dTDP-glucose <=> dTDP-4-oxo-6-deoxy-D-glucose + H2O (R06513, EC 4.2.1.46). Catalysed by dTDP-glucose 4,6-dehydratase: M673_14010.
3. dTDP-4-oxo-6-deoxy-D-glucose <=> dTDP-4-dehydro-beta-L-rhamnose (R06514, EC 5.1.3.13). Catalysed by dTDP-4-dehydrorhamnose 3,5-epimerase: M673_14015.
4. dTDP-4-dehydro-beta-L-rhamnose => dTDP-L-rhamnose. dTDP-L-rhamnose + NADP+ <=> dTDP-4-dehydro-beta-L-rhamnose + NADPH + H+ (R02777, EC 1.1.1.133). Catalysed by dTDP-4-dehydrorhamnose reductase: M673_14005.

CMP-KDO biosynthesis, ribulose-5P => CMP-KDO (module M00063, partly present)
1. D-Ribulose 5-phosphate <=> D-Arabinose 5-phosphate. D-Arabinose 5-phosphate <=> D-Ribulose 5-phosphate (R01530, EC 5.3.1.13). Catalysed by arabinose-5-phosphate isomerase: M673_07760.
2. D-Arabinose 5-phosphate => 3-Deoxy-D-manno-octulosonate 8-phosphate. 3-Deoxy-D-manno-octulosonate 8-phosphate + Orthophosphate <=> Phosphoenolpyruvate + D-Arabinose 5-phosphate + H2O (R03254, EC 2.5.1.55). Catalysed by 2-dehydro-3-deoxyphosphooctonate aldolase (KDO 8-P synthase): M673_11240.
3. 3-Deoxy-D-manno-octulosonate 8-phosphate => 3-Deoxy-D-manno-octulosonate. Reaction R03350. No gene is listed for this step.
4. 3-Deoxy-D-manno-octulosonate => CMP-3-deoxy-D-manno-octulosonate. Reaction R03351. No gene is listed for this step.

Further reactions
  UDP-glucose => UDP-glucuronate. UDP-glucose + H2O + 2 NAD+ <=> UDP-glucuronate + 2 NADH + 2 H+ (R00286, EC 1.1.1.22). Catalysed by UDPglucose 6-dehydrogenase: M673_00695, M673_05820, M673_17405.
  UDP-2-acetamido-2-deoxy-alpha-D-ribo-hex-3-uluronate => UDP-2-acetamido-3-amino-2,3-dideoxy-alpha-D-glucuronate. UDP-2-acetamido-2-deoxy-alpha-D-ribo-hex-3-uluronate + L-Glutamate <=> UDP-2-acetamido-3-amino-2,3-dideoxy-alpha-D-glucuronate + 2-Oxoglutarate (R10141, EC 2.6.1.98). Catalysed by UDP-2-acetamido-2-deoxy-ribo-hexuluronate aminotransferase: M673_13995.
  D-Mannose 1-phosphate <=> GDP-mannose. GTP + D-Mannose 1-phosphate <=> Diphosphate + GDP-mannose (R00885, EC 2.7.7.13). Catalysed by mannose-1-phosphate guanylyltransferase / mannose-6-phosphate isomerase: M673_04845.
  D-Glucose 1-phosphate <=> UDP-glucose. UTP + D-Glucose 1-phosphate <=> Diphosphate + UDP-glucose (R00289, EC 2.7.7.9). Catalysed by UTP--glucose-1-phosphate uridylyltransferase: M673_07750.
  N-Acetyl-alpha-D-glucosamine 1-phosphate => UDP-N-acetyl-alpha-D-glucosamine. UTP + N-Acetyl-alpha-D-glucosamine 1-phosphate <=> Diphosphate + UDP-N-acetyl-alpha-D-glucosamine (R00416, EC 2.7.7.23). Catalysed by bifunctional UDP-N-acetylglucosamine pyrophosphorylase / glucosamine-1-phosphate N-acetyltransferase: M673_10935.

Modules complete in this genome
  dTDP-L-Rha biosynthesis, Glc-1P => dTDP-L-Rha (M00793)
